Genome-scale metabolic model of Rhodotorula toruloides (SysBioChalmers/MESBcourse): Fructose and mannose metabolism
Organism: Rhodotorula toruloides NP11
19 reactions and 19 genes.

reaction | equation | compartment | EC | gene rule | PMID
D-fructose 1-phosphate D-glyceraldehyde-3-phosphate-lyase | D-fructose 1-phosphate <-> D-glyceraldehyde + dihydroxyacetone phosphate | cytoplasm | 4.1.2.13 | RHTO_03043 | -
fructose-bisphosphate aldolase | D-fructose 1,6-bisphosphate <-> dihydroxyacetone phosphate + glyceraldehyde 3-phosphate | cytoplasm | 4.1.2.13 | RHTO_03043 | -
sedoheptulose 1,7-bisphosphate D-glyceraldehyde-3-phosphate-lyase | sedoheptulose 1,7-bisphosphate <-> D-erythrose 4-phosphate + dihydroxyacetone phosphate | cytoplasm | 4.1.2.13 | RHTO_03043 | -
triose-phosphate isomerase | dihydroxyacetone phosphate <-> glyceraldehyde 3-phosphate | cytoplasm | 5.3.1.1 | RHTO_01329 | -
D-sorbitol dehydrogenase (D-fructose producing) | D-glucitol + NAD -> D-fructose + H+ + NADH | cytoplasm | 1.1.1.14 | RHTO_01629 or RHTO_01970 | -
hexokinase (D-fructose:ATP) | ATP + D-fructose -> ADP + D-fructose 6-phosphate + H+ | cytoplasm | 2.7.1.1 | RHTO_06072 or RHTO_06870 | -
6-phosphofructo-2-kinase | ATP + D-fructose 6-phosphate -> ADP + beta-D-fructose 2,6-bisphosphate + H+ | cytoplasm | 2.7.1.105 | RHTO_02818 | -
fructose-2,6-bisphosphate 2-phosphatase | beta-D-fructose 2,6-bisphosphate + H2O -> D-fructose 6-phosphate + phosphate | cytoplasm | 3.1.3.46 | RHTO_00056 or RHTO_02818 | -
mannose-6-phosphate isomerase | D-mannose 6-phosphate <-> D-fructose 6-phosphate | cytoplasm | 5.3.1.8 | RHTO_04622 | -
phosphofructokinase | ATP + D-fructose 6-phosphate -> ADP + D-fructose 1,6-bisphosphate + H+ | cytoplasm | 2.7.1.11 | RHTO_00494 | -
fructose-bisphosphatase | D-fructose 1,6-bisphosphate + H2O -> D-fructose 6-phosphate + phosphate | cytoplasm | 3.1.3.11 | RHTO_03046 | -
mannitol dehydrogenase | D-mannitol + NADP(+) <-> D-fructose + H+ + NADPH | cytoplasm | 1.1.1.138 | RHTO_00373 or RHTO_03444 or RHTO_03473 or RHTO_07844 | -
dihydroxyacetone kinase | ATP + glycerone -> ADP + dihydroxyacetone phosphate + H+ | cytoplasm | 2.7.1.28, 2.7.1.29 | RHTO_04669 | -
hexokinase (D-glucose:ATP) | ATP + D-glucose -> ADP + D-glucose 6-phosphate + H+ | cytoplasm | 2.7.1.1, 2.7.1.2 | RHTO_06072 or RHTO_06870 | -
hexokinase (D-mannose:ATP) | ATP + D-mannose -> ADP + D-mannose 6-phosphate + H+ | cytoplasm | 2.7.1.1 | RHTO_06072 or RHTO_06870 | -
phosphomannomutase | D-mannose 1-phosphate <-> D-mannose 6-phosphate | cytoplasm | 5.4.2.8 | RHTO_04193 | -
L-sorbitol dehydrogenase (L-sorbose-producing) | L-glucitol + NAD -> H+ + L-sorbose + NADH | cytoplasm | 1.1.1.14 | RHTO_01629 or RHTO_01970 | -
mannose-1-phosphate guanylyltransferase | D-mannose 1-phosphate + GTP + H+ -> diphosphate + GDP-alpha-D-mannose | cytoplasm | 2.7.7.13 | RHTO0S_05e02982g or RHTO_02463 | -
phosphofructokinase (s7p) | ATP + sedoheptulose 7-phosphate -> ADP + H+ + sedoheptulose 1,7-bisphosphate | cytoplasm | 2.7.1.11 | RHTO_00494 | -